AGORA2 Enterococcus faecalis 599951: Ubiquinone and other terpenoid-quinone biosynthesis
Organism: Enterococcus faecalis 599951
24 reactions and 10 genes.

- chorismate => 4-hydroxybenzoate + Pyruvate in the cytosol. Chorismate pyruvate lyase (EC 4.1.3.40), no gene assigned.
- 4-hydroxybenzoate + all-trans-Octaprenyl diphosphate => 3-Octaprenyl-4-hydroxybenzoate + Diphosphate in the cytosol. Hydroxybenzoate octaprenyltransferase (EC 2.5.1.39), no gene assigned.
- 3-Octaprenyl-4-hydroxybenzoate + H+ => 2-Octaprenylphenol + CO2 in the cytosol. Octaprenyl-hydroxybenzoate decarboxylase (EC 4.1.1.-), no gene assigned.
- 2-Octaprenylphenol + 2 ATP + 3 H2O + NAD+ => 2-Octaprenyl-6-hydroxyphenol + 2 ADP + 3 H+ + NADH + 2 phosphate in the cytosol. 2-Octaprenylphenol hydroxylase (anaerobic), no gene assigned.
- 2-Octaprenyl-6-hydroxyphenol + S-Adenosyl-L-methionine => 2-Octaprenyl-6-methoxyphenol + S-Adenosyl-L-homocysteine + H+ in the cytosol. 2-octaprenyl-6-hydroxyphenol methylase (EC 2.1.1.222, 2.1.1.64), no gene assigned.
- 2-Octaprenyl-6-methoxyphenol + 2 ATP + 3 H2O + NAD+ => 2-Octaprenyl-6-methoxy-1,4-benzoquinol + 2 ADP + 3 H+ + NADH + 2 phosphate in the cytosol. 2-octaprenyl-6-methoxyphenol hydroxylase (anaerobic) (EC 1.14.13.-), no gene assigned.
- 2-Octaprenyl-6-methoxy-1,4-benzoquinol + S-Adenosyl-L-methionine => 2-Octaprenyl-3-methyl-6-methoxy- 1,4-benzoquinol + S-Adenosyl-L-homocysteine + H+ in the cytosol. 2-Octaprenyl-6-methoxy-benzoquinol methylase (EC 2.1.1.201), no gene assigned.
- 2-Octaprenyl-3-methyl-6-methoxy- 1,4-benzoquinol + 2 ATP + 3 H2O + NAD+ => 2-Octaprenyl-3-methyl-5-hydroxy-6-methoxy-1,4-benzoquinol + 2 ADP + 3 H+ + NADH + 2 phosphate in the cytosol. 2-Octaprenyl-3-methyl-6-methoxy-1,4-benzoquinol hydroxylase (anaerobic) (EC 1.14.13.-), no gene assigned.
- 2-Octaprenyl-3-methyl-5-hydroxy-6-methoxy-1,4-benzoquinol + S-Adenosyl-L-methionine => S-Adenosyl-L-homocysteine + H+ + Ubiquinol-8 in the cytosol. 3-Dimethylubiquinonol 3-methyltransferase (EC 2.1.1.64), no gene assigned.
- S-Adenosyl-L-homocysteine + Menaquinol 7 + NADP+ => 2-Demethylmenaquinone 7 + S-Adenosyl-L-methionine + NADPH in the cytosol. S-adenosylmethione,2-demthylmenaquinone methyltransferase (menaquinone 7), no gene assigned.
- 2-Demethylmenaquinone 7 + CO2 + NADH + Diphosphate => 1,4-Dihydroxy-2-naphthoate + all-trans-Heptaprenyl diphosphate + NAD+ in the cytosol. 1,4-dihydroxy-2-naphthoate polyprenyltransferase (EC 2.5.1.74), no gene assigned.
- 1,4-Dihydroxy-2-naphthoate + all-trans-Octaprenyl diphosphate => 2-Demethylmenaquinone 8 + CO2 + H+ + Diphosphate in the cytosol. 1,4-dihydroxy-2-naphthoate octaprenyltransferase, encoded by 1169281.3.558.peg or 1169281.3.2401.peg.
- 2-Demethylmenaquinone 8 + S-Adenosyl-L-methionine <=> S-Adenosyl-L-homocysteine + H+ + Menaquinone 8 in the cytosol. S-adenosylmethione:2-demthylmenaquinone methyltransferase (menaquinone 8), no gene assigned.
- 1,4-Dihydroxy-2-naphthoate + H+ + all-trans-Octaprenyl diphosphate => 2-Demethylmenaquinol 8 + CO2 + Diphosphate in the cytosol. 1,4-dihydroxy-2-naphthoate octaprenyltransferase (EC 2.5.1.74), no gene assigned.
- 2-Demethylmenaquinol 8 + S-Adenosyl-L-methionine => S-Adenosyl-L-homocysteine + H+ + Menaquinol 8 in the cytosol. S-adenosylmethione:2-demthylmenaquinole methyltransferase (menaquinone 8) (EC 2.1.1.163), no gene assigned.
- 2-Oxoglutarate + H+ + Isochorismate <=> 2-Succinyl-6-hydroxy-2,4-cyclohexadiene-1-carboxylate + CO2 + Pyruvate in the cytosol. 2 succinyl 6 hydroxy 2 4 cyclohexadiene 1 carboxylate synthase (EC 4.2.99.20, 2.2.1.9), no gene assigned.
- 2-Succinyl-6-hydroxy-2,4-cyclohexadiene-1-carboxylate => H2O + o-Succinylbenzoate in the cytosol. O-succinylbenzoate-CoA synthase (EC 4.2.1.-), encoded by 1169281.3.428.peg.
- ATP + CoA + o-Succinylbenzoate => AMP + Diphosphate + O-Succinylbenzoyl-CoA in the cytosol. o-succinylbenzoate-CoA ligase (EC 6.2.1.26), encoded by 1169281.3.424.peg.
- H+ + O-Succinylbenzoyl-CoA => 1,4-Dihydroxy-2-naphthoyl-CoA + H2O in the cytosol. 1,4-dihydroxy-2-naphthoyl-CoA synthase, encoded by WM3_RS06280.
- 1,4-Dihydroxy-2-naphthoyl-CoA + H2O => CoA + 1,4-Dihydroxy-2-naphthoate + H+ in the cytosol. 1,4-dihydroxy-2-naphthoyl-CoA hydrolase, encoded by 1169281.3.422.peg.
- O-Succinylbenzoyl-CoA => CoA + 1,4-Dihydroxy-2-naphthoate in the cytosol. naphthoate synthase (EC 4.1.3.36), encoded by 1169281.3.423.peg.
- chorismate <=> Isochorismate in the cytosol. isochorismate synthase (EC 5.4.99.6), encoded by 1169281.3.425.peg.
- 2-Oxoglutarate + H+ + Isochorismate => 2-Succinyl-5-enolpyruvyl-6-hydroxy-3-cyclohexene-1-carboxylate + CO2 in the cytosol. 2-succinyl-5-enolpyruvyl-6-hydroxy-3-cyclohexene-1-carboxylic-acid synthase (EC 2.2.1.9), encoded by 1169281.3.426.peg.
- 2-Succinyl-5-enolpyruvyl-6-hydroxy-3-cyclohexene-1-carboxylate => 2-Succinyl-6-hydroxy-2,4-cyclohexadiene-1-carboxylate + Pyruvate in the cytosol. 2-succinyl-6-hydroxy-2,4-cyclohexadiene-1-carboxylate synthase (EC 4.2.99.20), encoded by 1169281.3.427.peg.